A KEGG organism pathway
Organism: Microbacterium sp. 1.5R (Prokaryotes > Bacteria > Actinomycetota > Microbacterium)
The steps and any description are KEGG's general ones. This genome's genes are matched to them by orthology.

## Reactions
  Acrylamide => Acrylic acid. Acrylic acid + Ammonia <=> Acrylamide + H2O (R05551, EC 3.5.1.4). Catalysed by amidase: BMW26_13730.
  2-Phenylacetamide => Phenylacetic acid. 2-Phenylacetamide + H2O <=> Phenylacetic acid + Ammonia (R02540, EC 3.5.1.4). Catalysed by amidase: BMW26_13730.

Name of this pathway: Styrene degradation - Microbacterium sp. 1.5R
KEGG pathway micr00643
Class: Metabolism > Xenobiotics biodegradation and metabolism
